A KEGG organism pathway
Organism: Francisella philomiragia subsp. philomiragia ATCC 25017 (Prokaryotes > Bacteria > other Gammaproteobacteria > Francisella)
Derived from the reference map by orthology, which does not show that the pathway is active here.

Reaction sequence 1
Step 1: Phosphoenolpyruvate + D-Erythrose 4-phosphate => 2-Dehydro-3-deoxy-D-arabino-heptonate 7-phosphate. Phosphoenolpyruvate + D-Erythrose 4-phosphate + H2O <=> 2-Dehydro-3-deoxy-D-arabino-heptonate 7-phosphate + Orthophosphate (R01826, EC 2.5.1.54). Catalysed by 3-deoxy-7-phosphoheptulonate synthase: Fphi_1771.
Step 2: 2-Dehydro-3-deoxy-D-arabino-heptonate 7-phosphate => 3-Dehydroquinate. 2-Dehydro-3-deoxy-D-arabino-heptonate 7-phosphate <=> 3-Dehydroquinate + Orthophosphate (R03083, EC 4.2.3.4). Catalysed by 3-dehydroquinate synthase: Fphi_1911.
Step 3: 3-Dehydroquinate <=> 3-Dehydroshikimate. 3-Dehydroquinate <=> 3-Dehydroshikimate + H2O (R03084, EC 4.2.1.10). Catalysed by 3-dehydroquinate dehydratase II: Fphi_0275.
Step 4: 3-Dehydroshikimate <=> Shikimate. Shikimate + NADP+ <=> 3-Dehydroshikimate + NADPH + H+ (R02413, EC 1.1.1.25). Catalysed by shikimate dehydrogenase: Fphi_0755.
Step 5: Shikimate => Shikimate 3-phosphate. ATP + Shikimate <=> ADP + Shikimate 3-phosphate (R02412, EC 2.7.1.71). Catalysed by shikimate kinase: Fphi_0005.
Step 6: Shikimate 3-phosphate <=> 5-O-(1-Carboxyvinyl)-3-phosphoshikimate. Phosphoenolpyruvate + Shikimate 3-phosphate <=> Orthophosphate + 5-O-(1-Carboxyvinyl)-3-phosphoshikimate (R03460, EC 2.5.1.19). Catalysed by 3-phosphoshikimate 1-carboxyvinyltransferase: Fphi_1517.
Step 7: 5-O-(1-Carboxyvinyl)-3-phosphoshikimate => Chorismate. 5-O-(1-Carboxyvinyl)-3-phosphoshikimate <=> Chorismate + Orthophosphate (R01714, EC 4.2.3.5). Catalysed by chorismate synthase: Fphi_0436.

Reaction sequence 2
Step 1: Chorismate => Anthranilate. Chorismate + Ammonia <=> Anthranilate + Pyruvate + H2O (R00985, EC 4.1.3.27). Catalysed by anthranilate synthase component I: Fphi_0839; anthranilate synthase component II: Fphi_0838, Fphi_1791. Alternatively: Chorismate + L-Glutamine <=> Anthranilate + Pyruvate + L-Glutamate (R00986, EC 4.1.3.27). Catalysed by anthranilate synthase component I: Fphi_0839; anthranilate synthase component II: Fphi_0838, Fphi_1791.
Step 2: Anthranilate <=> N-(5-Phospho-D-ribosyl)anthranilate. N-(5-Phospho-D-ribosyl)anthranilate + Diphosphate <=> Anthranilate + 5-Phospho-alpha-D-ribose 1-diphosphate (R01073, EC 2.4.2.18). Catalysed by anthranilate phosphoribosyltransferase: Fphi_0837.
Step 3: N-(5-Phospho-D-ribosyl)anthranilate <=> 1-(2-Carboxyphenylamino)-1-deoxy-D-ribulose 5-phosphate (R03509, EC 5.3.1.24). Catalysed by indole-3-glycerol phosphate synthase / phosphoribosylanthranilate isomerase: Fphi_0834.
Step 4: 1-(2-Carboxyphenylamino)-1-deoxy-D-ribulose 5-phosphate <=> Indoleglycerol phosphate. 1-(2-Carboxyphenylamino)-1-deoxy-D-ribulose 5-phosphate <=> Indoleglycerol phosphate + CO2 + H2O (R03508, EC 4.1.1.48). Catalysed by indole-3-glycerol phosphate synthase / phosphoribosylanthranilate isomerase: Fphi_0834.
Step 5: Indoleglycerol phosphate <=> L-Tryptophan. L-Serine + Indoleglycerol phosphate <=> L-Tryptophan + D-Glyceraldehyde 3-phosphate + H2O (R02722, EC 4.2.1.20). Catalysed by tryptophan synthase alpha chain: Fphi_0866; tryptophan synthase beta chain: Fphi_0868.

Reaction sequence 3
Step 1: Chorismate <=> Prephenate (R01715, EC 5.4.99.5). Catalysed by chorismate mutase: Fphi_0783; chorismate mutase: Fphi_0474.
Step 2: Prephenate => Phenylpyruvate. Prephenate <=> Phenylpyruvate + H2O + CO2 (R01373, EC 4.2.1.51, 4.2.1.91). Catalysed by cyclohexadienyl dehydratase: Fphi_0635; prephenate dehydratase: Fphi_0129.
Step 3: Phenylpyruvate <=> L-Phenylalanine. L-Phenylalanine + 2-Oxoglutarate <=> Phenylpyruvate + L-Glutamate (R00694, EC 2.6.1.1, 2.6.1.9). Catalysed by aspartate aminotransferase: Fphi_0015, Fphi_0426, Fphi_0882; histidinol-phosphate aminotransferase: Fphi_0067.

Reaction sequence 4
Step 1: Chorismate <=> Prephenate. Reaction R01715 (Fphi_0783, Fphi_0474), as in step 1 of reaction sequence 3.
Step 2: Prephenate <=> 3-(4-Hydroxyphenyl)pyruvate. Prephenate + NAD+ <=> 3-(4-Hydroxyphenyl)pyruvate + CO2 + NADH + H+ (R01728, EC 1.3.1.12). Catalysed by prephenate dehydrogenase: Fphi_0779.
Step 3: 3-(4-Hydroxyphenyl)pyruvate <=> L-Tyrosine. L-Tyrosine + 2-Oxoglutarate <=> 3-(4-Hydroxyphenyl)pyruvate + L-Glutamate (R00734, EC 2.6.1.1, 2.6.1.9). Catalysed by aspartate aminotransferase: Fphi_0015, Fphi_0426, Fphi_0882; histidinol-phosphate aminotransferase: Fphi_0067.

Further reactions
L-Arogenate => L-Phenylalanine. L-Arogenate <=> L-Phenylalanine + H2O + CO2 (R00691, EC 4.2.1.51, 4.2.1.91). Catalysed by cyclohexadienyl dehydratase: Fphi_0635; prephenate dehydratase: Fphi_0129.
Indoleglycerol phosphate <=> Indole. Indoleglycerol phosphate <=> Indole + D-Glyceraldehyde 3-phosphate (R02340, EC 4.2.1.20). Catalysed by tryptophan synthase alpha chain: Fphi_0866; tryptophan synthase beta chain: Fphi_0868.
Indole => L-Tryptophan. L-Serine + Indole <=> L-Tryptophan + H2O (R00674, EC 4.2.1.20). Catalysed by tryptophan synthase alpha chain: Fphi_0866; tryptophan synthase beta chain: Fphi_0868.

Name of this pathway: Phenylalanine, tyrosine and tryptophan biosynthesis - Francisella philomiragia subsp. philomiragia ATCC 25017
KEGG pathway fph00400
Class: Metabolism > Amino acid metabolism

Modules complete in this genome
Shikimate pathway, phosphoenolpyruvate + erythrose-4P => chorismate (M00022)
Tryptophan biosynthesis, chorismate => tryptophan (M00023)
